KBase model GCF_001902315.1: Thiamine metabolism
Organism: Staphylococcus succinus
8 reactions and 7 genes.
The model file names no subsystems; reactions are grouped by the subsystem or pathway that their identifiers have in BiGG, VMH, KEGG or MetaCyc, so a group may be only a fragment of its pathway.

1. glycine oxidase, EC 1.4.3.19
   Glycine -> 3 H+ + Iminoglycine  (cytosol)
   Genes: BK815_RS10220
   KEGG R07463

2. ATP:thiamine diphosphotransferase, EC 2.7.6.2
   ATP + Thiamin <-> AMP + TPP + H+  (cytosol)
   Genes: BK815_RS04725
   KEGG R00619

3. Thiamin hydrolase, EC 3.5.99.2
   H2O + Thiamin <-> H+ + Toxopyrimidine + 4-Methyl-5--2-hydroxyethyl-thiazole  (cytosol)
   Genes: BK815_RS00325
   KEGG R02133

4. ATP:4-amino-5-hydroxymethyl-2-methylpyrimidine 5-phosphotransferase, EC 2.7.1.49
   ATP + Toxopyrimidine <-> ADP + H+ + 4-Amino-5-phosphomethyl-2-methylpyrimidine  (cytosol)
   Genes: BK815_RS00330
   KEGG R03471

5. ATP:4-amino-2-methyl-5-phosphomethylpyrimidine phosphotransferase, EC 2.7.4.7
   ATP + H+ + 4-Amino-5-phosphomethyl-2-methylpyrimidine <-> ADP + 4-Amino-2-methyl-5-diphosphomethylpyrimidine  (cytosol)
   Genes: BK815_RS00330
   KEGG R04509

6. 2-methyl-4-amino-5-hydroxymethylpyrimidine-diphosphate:4-methyl-5-(2-phosphoethyl)-thiazole 2-methyl-4-aminopyridine-5-methenyltransferase, EC 2.5.1.3
   4-Methyl-5--2-phosphoethyl-thiazole + 4-Amino-2-methyl-5-diphosphomethylpyrimidine <-> PPi + Thiamine phosphate  (cytosol)
   Genes: BK815_RS10215 and BK815_RS00340
   KEGG R03223

7. ATP:4-methyl-5-(2-hydroxyethyl)-thiazole 2-phosphotransferase, EC 2.7.1.50
   ATP + 4-Methyl-5--2-hydroxyethyl-thiazole <-> ADP + H+ + 4-Methyl-5--2-phosphoethyl-thiazole  (cytosol)
   Genes: BK815_RS00335
   KEGG R04448

8. 1-Deoxy-D-xylulose-5-phosphate pyruvate-lyase (carboxylating), EC 2.2.1.7
   Pyruvate + H+ + Glyceraldehyde3-phosphate -> CO2 + 1-deoxy-D-xylulose5-phosphate  (cytosol)
   KEGG R05636

Genes: BK815_RS10215, BK815_RS00340, BK815_RS00330, BK815_RS10220, BK815_RS04725, BK815_RS00325, BK815_RS00335